Pathway: Mycolic acid biosynthesis - Burkholderia sp. PAMC 28687
KEGG pathway bui00074
Organism: Burkholderia sp. PAMC 28687 (Prokaryotes > Bacteria > Betaproteobacteria > Burkholderia)
Projected from a reference pathway through KEGG orthologs, so not all of it need apply to this organism.
Class: Metabolism > Lipid metabolism

Reactions:
Malonyl-CoA + Acyl-carrier protein => Malonyl-[acyl-carrier protein]. Malonyl-CoA + Acyl-carrier protein <=> CoA + Malonyl-[acyl-carrier protein] (R01626, EC 2.3.1.39). Catalysed by [acyl-carrier-protein] S-malonyltransferase: AX768_10800.
Apo-[acyl-carrier protein] => Acyl-carrier protein. CoA + Apo-[acyl-carrier protein] <=> Adenosine 3',5'-bisphosphate + Acyl-carrier protein (R01625, EC 2.7.8.7). Catalysed by holo-[acyl-carrier protein] synthase: AX768_10720.

Other genes on the map:
AX768_10790: acyl carrier protein [K02078]
AX768_30290: hypothetical protein [K02078]
